AGORA2 Staphylococcus aureus M1193: Pyrimidine synthesis
Organism: Staphylococcus aureus M1193
23 reactions and 14 genes.

reaction | equation | compartment | EC | gene rule | PMID
Carbamoyl-Phosphate Synthase (Glutamine-Hydrolysing) | 2 ATP + L-glutamine + H2O + Bicarbonate => 2 ADP + Carbamoyl phosphate + L-glutamate + 2 H+ + phosphate | cytosol | 6.3.5.5 | 1303784.3.1983_4.peg or 1303784.3.1984_1.peg | -
aspartate carbamoyltransferase | L-aspartate + Carbamoyl phosphate => N-Carbamoyl-L-aspartate + H+ + phosphate | cytosol | 2.1.3.2 | 1303784.3.1981_5.peg | -
Dihydroorotase | (S)-dihydroorotate + H2O <=> N-Carbamoyl-L-aspartate + H+ | cytosol | 3.5.2.3 | 1303784.3.1982_6.peg | -
CTP Synthase (Glutamine) | ATP + L-glutamine + H2O + UTP => ADP + CTP + L-glutamate + 2 H+ + phosphate | cytosol | 6.3.4.2 | 1303784.3.268_19.peg | -
dihydoorotic acid dehydrogenase (quinone8) | (S)-dihydroorotate + Ubiquinone-8 => Orotate + Ubiquinol-8 | cytosol | 1.3.5.2 | 1303784.3.723_12.peg | -
Orotidine-5-phosphate pyrophosphate phosphoribosyltransferase | Orotate + 5-Phospho-alpha-D-ribose 1-diphosphate => Orotidine 5-phosphate + Diphosphate | cytosol | 2.4.2.10 | 1303784.3.1986_13.peg | -
Orotidine-5-Phosphate Decarboxylase | H+ + Orotidine 5-phosphate => CO2 + UMP | cytosol | 4.1.1.23 | 1303784.3.1985_14.peg | -
dihydroorotic acid (menaquinone-8) | (S)-dihydroorotate + Menaquinone 8 => Menaquinol 8 + Orotate | cytosol | 1.3.5.2 | 1303784.3.723_12.peg | -
Uridine Kinase (ATP:Uridine) | ATP + Uridine => ADP + H+ + UMP | cytosol | 2.7.1.213, 2.7.1.48 | I893_RS15930 | -
cytidine kinase (dCTP:Cytidine) | Cytidine + dCTP => CMP + dCDP + H+ | cytosol | 2.7.1.48 | I893_RS15930 | -
cytidine kinase (dUTP:Cytidine) | Cytidine + dUTP => CMP + dUDP + H+ | cytosol | 2.7.1.48 | I893_RS15930 | -
cytidine kinase (dATP:Cytidine) | Cytidine + dATP => CMP + dADP + H+ | cytosol | 2.7.1.48 | I893_RS15930 | -
cytidine kinase (dGTP:Cytidine) | Cytidine + dGTP => CMP + dGDP + H+ | cytosol | 2.7.1.48 | I893_RS15930 | -
cytidine kinase (dTTP:Cytidine) | Cytidine + dTTP => CMP + dTDP + H+ | cytosol | 2.7.1.48 | I893_RS15930 | -
uridine kinase (GTP:Uridine) | GTP + Uridine => GDP + H+ + UMP | cytosol | 2.7.1.48 | I893_RS15930 | -
uridine kinase (ITP:Uridine) | ITP(3-) + Uridine => H+ + IDP(3-) + UMP | cytosol | 2.7.1.48 | I893_RS15930 | -
uridine kinase (UTP:Uridine) | Uridine + UTP => H+ + UDP + UMP | cytosol | 2.7.1.48 | I893_RS15930 | -
uridine kinase (dCTP:Uridine) | dCTP + Uridine => dCDP + H+ + UMP | cytosol | 2.7.1.48 | I893_RS15930 | -
uridine kinase (dUTP:Uridine) | dUTP + Uridine => dUDP + H+ + UMP | cytosol | 2.7.1.48 | I893_RS15930 | -
uridine kinase (dATP:Uridine) | dATP + Uridine => dADP + H+ + UMP | cytosol | 2.7.1.48 | I893_RS15930 | -
uridine kinase (dGTP:Uridine) | dGTP + Uridine => dGDP + H+ + UMP | cytosol | 2.7.1.48 | I893_RS15930 | -
uridine kinase (dTTP:Uridine) | dTTP + Uridine => dTDP + H+ + UMP | cytosol | 2.7.1.48 | I893_RS15930 | -
yUMP synthetase | alpha-D-Ribose 5-phosphate + uracil <=> H2O + Pseudouridine 5-phosphate | cytosol | 4.2.1.70 | (I893_RS05780 and I893_RS14260) or (I893_RS15350 and unknown genes and I893_RS16610 and unknown gene and I893_RS13890) | -